One subsystem of C_reinhardtii_iCre1355_auto (ankueken/network_reduction_by_balanced_complexes), a genome-scale metabolic model of an organism or community that the file does not name: 9 reactions.
The model file names no subsystems; reactions are grouped by the subsystem or pathway that their identifiers have in BiGG, VMH, KEGG or MetaCyc, so a group may be only a fragment of its pathway.

1. Glutaminase, EC 1.4.1.13, 1.4.7.1, 3.5.1.2
   L-Glutamine + H2O -> L-Glutamate + Ammonium  (chloroplast)

2. Arginine decarboxylase, chloroplast, EC 4.1.1.15
   L-Glutamate + H+ -> 4-Aminobutanoate + CO2  (chloroplast)

3. Glutathione-disulfide reductase (NADP), chloroplast, EC 1.8.1.7
   Oxidized glutathione + H+ + NADPH -> 2 Reduced glutathione + NADP+  (chloroplast)

4. Glutathione-disulfide reductase, chloroplast, EC 1.8.1.7
   Oxidized glutathione + H+ + NADH -> 2 Reduced glutathione + NAD+  (chloroplast)

5. Glutamate synthase (ferrodoxin dependent), EC 1.4.7.1
   2-Oxoglutarate + 2 Reduced ferredoxin + L-Glutamine -> 2 Oxidized ferredoxin + 2 L-Glutamate + 2 H+  (chloroplast)

6. Glutamate dehydrogenase, mitochondria, EC 1.4.1.2, 1.4.1.3, 1.4.1.4
   L-Glutamate + H2O + NAD+ -> 2-Oxoglutarate + H+ + NADH + Ammonium  (mitochondrion)

7. 4-Aminobutyraldehyde:NAD+ oxidoreductase, EC 1.2.1, 1.2.1.3
   4-Aminobutanal + H2O + NADP+ -> 4-Aminobutanoate + 2 H+ + NADPH  (mitochondrion)

8. UDP N acetylglucosamine diphosphorylase, EC 2.7.7.23
   N-Acetyl-D-glucosamine 1-phosphate + H+ + UTP C9H11N2O15P3 -> Diphosphate + UDP-N-acetyl-D-glucosamine  (cytosol)

9. UDP N acetylglucosamine diphosphorylase, EC 2.7.7.23
   Diphosphate + UDP-N-acetyl-D-glucosamine -> N-Acetyl-D-glucosamine 1-phosphate + H+ + UTP C9H11N2O15P3  (cytosol)

Subsystem: Glutamate metabolism